A KEGG organism pathway
Organism: Pseudomonas aeruginosa NCGM 1900 (Prokaryotes > Bacteria > other Gammaproteobacteria > Pseudomonas)
Projected from a reference pathway through KEGG orthologs, so not all of it need apply to this organism.

Reaction sequence 1:
1) Nitrate => Nitrite. Nitrite + Acceptor + H2O <=> Nitrate + Reduced acceptor (R00798, EC 1.7.99.-). Catalysed by nitrate reductase / nitrite oxidoreductase, alpha subunit: narG (NCGM1900_1100); nitrate reductase / nitrite oxidoreductase, beta subunit: narH (NCGM1900_1101); assimilatory nitrate reductase catalytic subunit: nasA (NCGM1900_4784); nitrate reductase gamma subunit: narI (NCGM1900_1103); nitrate reductase (cytochrome): napA (NCGM1900_1419); nitrate reductase (cytochrome), electron transfer subunit: napB (NCGM1900_1420).
Alternative to step 1: Nitrate => Nitrite. 2 Ferrocytochrome + Nitrate <=> 2 Ferricytochrome + Nitrite + H2O (R03071, EC 1.9.6.1). Catalysed by nitrate reductase (cytochrome): napA.
2) Nitrite => Nitric oxide. Nitric oxide + H2O + Ferricytochrome c <=> Nitrite + Ferrocytochrome c + H+ (R00783, EC 1.7.2.1). Catalysed by nitrite reductase (NO-forming) / hydroxylamine reductase: nirS (NCGM1900_0530). Alternatively: Nitric oxide + H2O + Oxidized azurin <=> Nitrite + Reduced azurin + H+ (R00785, EC 1.7.2.1). Catalysed by nitrite reductase (NO-forming) / hydroxylamine reductase: nirS.
3) Nitric oxide => Nitrous oxide. 2 Nitric oxide + 2 Ferrocytochrome c + 2 H+ <=> Nitrous oxide + 2 Ferricytochrome c + H2O (R00294, EC 1.7.2.5). Catalysed by nitric oxide reductase subunit C: norC (NCGM1900_0534); nitric oxide reductase subunit B: norB (NCGM1900_0535).
4) Nitrous oxide => Nitrogen. Nitrogen + 2 Ferricytochrome c + H2O <=> Nitrous oxide + 2 Ferrocytochrome c + 2 H+ (R02804, EC 1.7.2.4). Catalysed by nitrous-oxide reductase: nosZ (NCGM1900_2880).

Reaction sequence 2:
1) Nitrate => Nitrite. Reaction R00798 (narG, narH, nasA, narI, napA, napB), as in step 1 of reaction sequence 1. Alternatively: Nitrate + Hydroquinone <=> Nitrite + Quinone + H2O (R09497, EC 1.7.5.1). Catalysed by nitrate reductase / nitrite oxidoreductase, alpha subunit: narG; nitrate reductase / nitrite oxidoreductase, beta subunit: narH; nitrate reductase gamma subunit: narI. Alternatively: Reaction R03071 (napA), as in the alternative to step 1 of reaction sequence 1.
2) Nitrite => Ammonia. Ammonia + 3 NAD+ + 2 H2O <=> Nitrite + 3 NADH + 3 H+ (R00787, EC 1.7.1.4). Catalysed by nitrite reductase [NAD(P)H] small subunit: nirD (NCGM1900_4783); nitrite reductase [NAD(P)H] large subunit: nirB (NCGM1900_4782).

Name of this pathway: Nitrogen cycle - Pseudomonas aeruginosa NCGM 1900
KEGG pathway paeb01310
Class: Pathway map

This map is essentially the same as map00910 Nitrogen metabolism, but an emphasis here is how chemical compounds are transformed as a biogeochemical cycle and how different microorganisms are involved in specific transformation processes represented by KEGG module M numbers. They include: nitrogen fixation of converting atmospheric nitrogen to ammonia by diazotrophs, such as Rhizobium and Klebsiella, nitrification or oxidation of ammonia to nitrite and nitrate by denitrifying bacteria, such as Nitrosospira, denitrification or reduction of nitrate ultimately to molecular nitrogen by denitrifying bacteria, such as Pseudomonas, dissimilatory nitrate reduction from nitrate to ammonia by many bacteria including Enterobacteria, and annamox or anaerobic ammonium oxidation for conversion of nitrite and ammonium ion directly to molecular nitrogen by certain Planctomycetota. In the nitrogen cycle, eukaryotes are involved only in the energy-consuming assimilatory nitrate reduction. More details of organism groups responsible for each transformation step can be viewed from Taxonomy mapping.

Modules complete in this genome:
Denitrification, nitrate => nitrogen (M00529)
Assimilatory nitrate reduction, nitrate => ammonia (M00531)
